A KEGG organism pathway
Organism: Campylobacter jejuni 32488 (Prokaryotes > Bacteria > Campylobacterota > Campylobacter)
The steps and any description are KEGG's general ones. This genome's genes are matched to them by orthology.

[Reaction sequence 1]
(1) D-Fructose 6-phosphate => D-Glucosamine 6-phosphate. L-Glutamine + D-Fructose 6-phosphate <=> L-Glutamate + D-Glucosamine 6-phosphate (R00768, EC 2.6.1.16). Catalysed by glutamine---fructose-6-phosphate transaminase (isomerizing): M635_02530.
(2) D-Glucosamine 6-phosphate <=> alpha-D-Glucosamine 1-phosphate. alpha-D-Glucosamine 1-phosphate <=> D-Glucosamine 6-phosphate (R02060, EC 5.4.2.10). Catalysed by phosphoglucosamine mutase: M635_06105.
(3) alpha-D-Glucosamine 1-phosphate => N-Acetyl-alpha-D-glucosamine 1-phosphate. Acetyl-CoA + alpha-D-Glucosamine 1-phosphate <=> CoA + N-Acetyl-alpha-D-glucosamine 1-phosphate (R05332, EC 2.3.1.157). Catalysed by bifunctional UDP-N-acetylglucosamine pyrophosphorylase / glucosamine-1-phosphate N-acetyltransferase: glmU (M635_08390).
(4) N-Acetyl-alpha-D-glucosamine 1-phosphate => UDP-N-acetyl-alpha-D-glucosamine. UTP + N-Acetyl-alpha-D-glucosamine 1-phosphate <=> Diphosphate + UDP-N-acetyl-alpha-D-glucosamine (R00416, EC 2.7.7.23). Catalysed by bifunctional UDP-N-acetylglucosamine pyrophosphorylase / glucosamine-1-phosphate N-acetyltransferase: glmU.
(5) UDP-N-acetyl-alpha-D-glucosamine => UDP-N-acetyl-3-(1-carboxyvinyl)-D-glucosamine. Phosphoenolpyruvate + UDP-N-acetyl-alpha-D-glucosamine <=> UDP-N-acetyl-3-(1-carboxyvinyl)-D-glucosamine + Orthophosphate (R00660, EC 2.5.1.7). Catalysed by UDP-N-acetylglucosamine 1-carboxyvinyltransferase: M635_08575.
(6) UDP-N-acetyl-3-(1-carboxyvinyl)-D-glucosamine => UDP-N-acetylmuramate. UDP-N-acetylmuramate + NAD+ <=> UDP-N-acetyl-3-(1-carboxyvinyl)-D-glucosamine + NADH + H+ (R03191, EC 1.3.1.98). Catalysed by UDP-N-acetylmuramate dehydrogenase: murB (M635_04090). Alternatively: UDP-N-acetylmuramate + NADP+ <=> UDP-N-acetyl-3-(1-carboxyvinyl)-D-glucosamine + NADPH + H+ (R03192, EC 1.3.1.98). Catalysed by UDP-N-acetylmuramate dehydrogenase: murB.

[Reaction sequence 2 (genes listed for only part of it)]
(1) alpha-D-Glucose => alpha-D-Glucose 6-phosphate. Reaction R01786 or R02189. No gene is listed for this step.
(2) alpha-D-Glucose 6-phosphate <=> D-Glucose 1-phosphate. D-Glucose 1-phosphate <=> alpha-D-Glucose 6-phosphate (R00959, EC 5.4.2.2). Catalysed by phosphomannomutase / phosphoglucomutase: M635_02710.
(3) D-Glucose 1-phosphate <=> UDP-glucose. UTP + D-Glucose 1-phosphate <=> Diphosphate + UDP-glucose (R00289, EC 2.7.7.9). Catalysed by UTP--glucose-1-phosphate uridylyltransferase: M635_03345.

[Further reactions]
- D-Mannose 6-phosphate <=> D-Mannose 1-phosphate (R01818, EC 5.4.2.8). Catalysed by phosphomannomutase / phosphoglucomutase: M635_02710.
- UDP-glucose <=> UDP-alpha-D-galactose (R00291, EC 5.1.3.2). Catalysed by UDP-glucose 4-epimerase: M635_01360.
- alpha-D-Glucose 6-phosphate <=> beta-D-Fructose 6-phosphate (R02740, EC 5.3.1.9). Catalysed by glucose-6-phosphate isomerase: M635_03340.
- alpha-D-Glucose 6-phosphate <=> D-Fructose 6-phosphate (R13199, EC 5.3.1.9). Catalysed by glucose-6-phosphate isomerase: M635_03340.

This pathway is Amino sugar and nucleotide sugar metabolism - Campylobacter jejuni 32488.
KEGG pathway cjz00520
Class: Metabolism > Glycan biosynthesis and metabolism

[Modules complete in this genome]
- UDP-GlcNAc biosynthesis, prokaryotes, Fru-6P => UDP-GlcNAc (M00909)
- UDP-MurNAc biosynthesis, Fru-6P => UDP-MurNAc (M00995)
